KBase model GCF_001606005.1: Reactions with no subsystem (part 1 of 2)
Organism: Brevibacterium linens
205 reactions and 210 genes.

1. palmitoyl-lipoteichoic acid synthesis (n=24), linked, glucose substituted, EC 2.4.1.52
   24 UDP-glucose + Palmitoyllipoteichoic acid (n=24), linked, unsubstituted ⇌ 24 UDP + Palmitoyllipoteichoic acid (n=24), linked, glucose substituted  (cytosol)
   Genes: A2T55_RS13875

2. FACOAL160(ISO), EC 6.2.1.3
   ATP + CoA + fa6 → PPi + AMP + fa6coa  (cytosol)
   Genes: A2T55_RS00860 and A2T55_RS06645 and A2T55_RS01370 and A2T55_RS03285 and A2T55_RS01535 and A2T55_RS02995 and A2T55_RS10245 and A2T55_RS08900 and A2T55_RS06610 and A2T55_RS12880 and A2T55_RS03295 and A2T55_RS03040 and A2T55_RS02695 and A2T55_RS08715 and A2T55_RS11005 and A2T55_RS01210

3. isohexadecanoyl-1-acylglycerol-3-phosphate O-acyltransferase, EC 2.3.1.51
   fa6coa + 1-isohexadecanoyl-sn-glycerol 3-phosphate → CoA + H+ + 1,2-diisohexadecanoyl-sn-glycerol 3-phosphate  (cytosol)
   Genes: A2T55_RS12040 and A2T55_RS09100

4. isohexadecanoyl-phosphatidate cytidylyltransferase, EC 2.7.7.41
   CTP + 1,2-diisohexadecanoyl-sn-glycerol 3-phosphate ⇌ PPi + H+ + CDP-1,2-diisohexadecanoylglycerol  (cytosol)
   Genes: A2T55_RS11805

5. isohexadecanoyl-CDPdiacylglycerol:sn-glycerol-3-phosphate 3-phosphatidyltransferase, EC 2.7.8.5
   Glycerol-3-phosphate + CDP-1,2-diisohexadecanoylglycerol ⇌ CMP + Diisohexadecanoylphosphatidylglycerophosphate  (cytosol)
   Genes: A2T55_RS13895 and A2T55_RS11515

6. 14-methyl-pentadecanoyl-ACP:[acyl-carrier-protein] transferase, EC 2.3.1.0
   CoA + 2 H+ + 14-methyl-pentadecanoyl-ACP ⇌ fa6coa + ACP  (cytosol)
   Genes: A2T55_RS08815

7. [Acyl-carrier-protein] acetyltransferase
   CoA + Myristoyl-ACP ⇌ Myristoyl-CoA + ACP  (cytosol)
   Genes: A2T55_RS08815

8. myristoyl-1-acylglycerol-3-phosphate O-acyltransferase, EC 2.3.1.51
   H+ + Myristoyl-CoA + 1-tetradecanoyl-sn-glycerol 3-phosphate → CoA + 1,2-ditetradecanoyl-sn-glycerol 3-phosphate  (cytosol)
   Genes: A2T55_RS12040 and A2T55_RS09100

9. stearyl-ACP:[acyl-carrier-protein] transferase, EC 2.3.1.3
   CoA + H+ + Octodecanoyl-ACP ⇌ strcoa + ACP  (cytosol)
   Genes: A2T55_RS08815

10. stearoyl-1-acylglycerol-3-phosphate O-acyltransferase, EC 2.3.1.51
   H+ + strcoa + 1-octadecanoyl-sn-glycerol 3-phosphate → CoA + 1,2-dioctadecanoyl-sn-glycerol 3-phosphate  (cytosol)
   Genes: A2T55_RS12040 and A2T55_RS09100

11. 13-methyl-tetra-decanoyl-ACP:[acyl-carrier-protein] transferase, EC 2.3.1.0
   CoA + 2 H+ + 13-methyl-tetra-decanoyl-ACP ⇌ fa3coa + ACP  (cytosol)
   Genes: A2T55_RS08815

12. isopentadecanoyl-1-acylglycerol-3-phosphate O-acyltransferase, EC 2.3.1.51
   fa3coa + 1-isopentadecanoyl-sn-glycerol 3-phosphate → CoA + H+ + 1,2-diisopentadecanoyl-sn-glycerol 3-phosphate  (cytosol)
   Genes: A2T55_RS12040 and A2T55_RS09100

13. isopentadecanoyl-phosphatidate cytidylyltransferase, EC 2.7.7.41
   CTP + 1,2-diisopentadecanoyl-sn-glycerol 3-phosphate ⇌ PPi + H+ + CDP-1,2-diisopentadecanoylglycerol  (cytosol)
   Genes: A2T55_RS11805

14. isopentadecanoyl-CDPdiacylglycerol:sn-glycerol-3-phosphate 3-phosphatidyltransferase, EC 2.7.8.5
   Glycerol-3-phosphate + CDP-1,2-diisopentadecanoylglycerol ⇌ CMP + Diisopentadecanoylphosphatidylglycerophosphate  (cytosol)
   Genes: A2T55_RS11515 and A2T55_RS13895

15. 2-methylbutanoyl-CoA:[acyl-carrier-protein] transferase, EC 2.3.1.0
   2-Methylbutyryl-CoA + ACP ⇌ CoA + H+ + 2-methylbutyryl-ACP  (cytosol)
   Genes: A2T55_RS08815

16. 4-methyl-3-oxo-hexanoyl-ACP:malonyl-[acyl-carrier-protein] C-acyltransferase (decarboxylating), EC 2.3.1.0
   Malonyl-acyl-carrierprotein- + 2-methylbutyryl-ACP → CO2 + ACP + 4-methyl-3-oxo-hexanoyl-ACP  (cytosol)
   Genes: A2T55_RS08810 and A2T55_RS01215 and A2T55_RS08800

17. 2-methylpropionyl-CoA:[acyl-carrier-protein] transferase, EC 2.3.1.0
   Isobutyryl-CoA + ACP ⇌ CoA + H+ + isobutyryl-ACP  (cytosol)
   Genes: A2T55_RS08815

18. 2-methylpropionyl-ACP:malonyl-[acyl-carrier-protein] C-acyltransferase (decarboxylating), EC 2.3.1.0
   Malonyl-acyl-carrierprotein- + isobutyryl-ACP → CO2 + ACP + 4-methyl-3-oxo-pentanoyl-ACP  (cytosol)
   Genes: A2T55_RS08810 and A2T55_RS01215 and A2T55_RS08800

19. 14-methyl-hexa-decanoyl-ACP:[acyl-carrier-protein] transferase, EC 2.3.1.0
   CoA + 2 H+ + 14-methyl-hexa-decanoyl-ACP ⇌ fa12coa + ACP  (cytosol)
   Genes: A2T55_RS08815

20. anteisoheptadecanoyl-1-acylglycerol-3-phosphate O-acyltransferase, EC 2.3.1.51
   fa12coa + 1-anteisoheptadecanoyl-sn-glycerol 3-phosphate → CoA + H+ + 1,2-dianteisoheptadecanoyl-sn-glycerol 3-phosphate  (cytosol)
   Genes: A2T55_RS12040 and A2T55_RS09100

21. anteisoheptadecanoyl-phosphatidate cytidylyltransferase, EC 2.7.7.41
   CTP + 1,2-dianteisoheptadecanoyl-sn-glycerol 3-phosphate ⇌ PPi + H+ + CDP-1,2-dianteisoheptadecanoylglycerol  (cytosol)
   Genes: A2T55_RS11805

22. anteisoheptadecanoyl-CDPdiacylglycerol:sn-glycerol-3-phosphate 3-phosphatidyltransferase, EC 2.7.8.5
   Glycerol-3-phosphate + CDP-1,2-dianteisoheptadecanoylglycerol ⇌ CMP + Dianteisoheptadecanoylphosphatidylglycerophosphate  (cytosol)
   Genes: A2T55_RS13895 and A2T55_RS11515

23. anteisoheptadecanoyl-Phosphatidylglycerophosphate phosphohydrolase, EC 3.1.3.27
   H2O + Dianteisoheptadecanoylphosphatidylglycerophosphate → Phosphate + H+ + Dianteisoheptadecanoylphosphatidylglycerol  (cytosol)

24. anteisoheptadecanoyl-cardiolipin synthase
   2 Dianteisoheptadecanoylphosphatidylglycerol ⇌ Glycerol + Anteisoheptadecanoylcardiolipin (B. subtilis)  (cytosol)
   Genes: A2T55_RS14020 and A2T55_RS16565 and A2T55_RS05120

25. stearoyl-cardiolipin synthase
   2 Phosphatidylglycerol dioctadecanoyl ⇌ Glycerol + Stearoylcardiolipin (B. subtilis)  (cytosol)
   Genes: A2T55_RS14020 and A2T55_RS16565 and A2T55_RS05120

26. isoheptadecanoyl-cardiolipin synthase
   2 Diisoheptadecanoylphosphatidylglycerol ⇌ Glycerol + Isoheptadecanoylcardiolipin (B. subtilis)  (cytosol)
   Genes: A2T55_RS05120 and A2T55_RS16565 and A2T55_RS14020

27. myristoyl-cardiolipin synthase
   2 Phosphatidylglycerol ditetradecanoyl ⇌ Glycerol + Myristoylcardiolipin (B. subtilis)  (cytosol)
   Genes: A2T55_RS14020 and A2T55_RS16565 and A2T55_RS05120

28. isohexadecanoyl-cardiolipin synthase
   2 Diisohexadecanoylphosphatidylglycerol ⇌ Glycerol + Isohexadecanoylcardiolipin (B. subtilis)  (cytosol)
   Genes: A2T55_RS05120 and A2T55_RS16565 and A2T55_RS14020

29. isopentadecanoyl-cardiolipin synthase
   2 Diisopentadecanoylphosphatidylglycerol ⇌ Glycerol + Isopentadecanoylcardiolipin (B. subtilis)  (cytosol)
   Genes: A2T55_RS05120 and A2T55_RS16565 and A2T55_RS14020

30. palmitoyl-cardiolipin synthase
   2 Phosphatidylglycerol dihexadecanoyl ⇌ Glycerol + Palmitoylcardiolipin (B. subtilis)  (cytosol)
   Genes: A2T55_RS14020 and A2T55_RS16565 and A2T55_RS05120

31. isotetradecanoyl-cardiolipin synthase
   2 Diisotetradecanoylphosphatidylglycerol ⇌ Glycerol + Isotetradecanoylcardiolipin (B. subtilis)  (cytosol)
   Genes: A2T55_RS14020 and A2T55_RS16565 and A2T55_RS05120

32. anteisopentadecanoyl-cardiolipin synthase
   2 Dianteisopentadecanoylphosphatidylglycerol ⇌ Glycerol + Anteisopentadecanoylcardiolipin (B. subtilis)  (cytosol)
   Genes: A2T55_RS05120 and A2T55_RS16565 and A2T55_RS14020

33. GramNegativeBiomass auto biomass
   35.5403 H2O + 40.1102 ATP + 0.00309647 NAD + 0.00309647 NADP + 0.00309647 CoA + 0.00309647 FAD + 0.00309647 Pyridoxal phosphate + 0.00309647 S-Adenosyl-L-methionine + 0.219088 L-Glutamate + 0.00309647 Heme + 0.00309647 Mn2+ + 0.50987 Glycine + 0.00309647 Zn2+ + 0.427934 L-Alanine + 0.135407 GTP + 0.285438 L-Lysine + 0.200831 L-Aspartate + 0.00309647 GSH + 0.00309647 Sulfate + 0.246697 L-Arginine + 0.0841036 CTP + 0.219088 L-Glutamine + 0.179456 L-Serine + 0.00309647 TPP + 0.00309647 Cu2+ + 0.127801 L-Methionine + 0.0908319 UTP + 0.00309647 Ca2+ + 0.0472019 L-Tryptophan + 0.154519 L-Phenylalanine + 0.120677 L-Tyrosine + 0.0761465 L-Cysteine + 0.00309647 Tetrahydrofolate + 0.00309647 Cl- + 0.375389 L-Leucine + 0.0114691 dATP + 0.00309647 Putrescine + 0.0792636 L-Histidine + 0.184355 L-Proline + 0.200831 L-Asparagine + 0.00309647 Co2+ + 0.352233 L-Valine + 0.211073 L-Threonine + 0.00309647 Calomide + 0.00309647 10-Formyltetrahydrofolate + 0.00309647 K+ + 0.00309647 Riboflavin + 0.0205675 dGTP + 0.00309647 Mg + 0.00309647 Spermidine + 0.241799 L-Isoleucine + 0.00309647 5-Methyltetrahydrofolate + 0.0205675 dCTP + 0.0114691 TTP + 0.00309647 Siroheme + 0.0250106 Bactoprenyl diphosphate + 0.00309647 Fe2+ + 0.00309647 fe3 + 0.00309647 ACP + 0.00309647 2-Demethylmenaquinone 8 + 0.0250106 core oligosaccharide lipid A + 0.00309647 Menaquinone 8 + 0.010648 phosphatidylethanolamine dioctadecanoyl + 0.010648 Phosphatidylglycerol dioctadecanoyl + 0.00309647 Ubiquinone-8 + 0.0250106 Peptidoglycan polymer (n subunits) + 0.010648 Diisoheptadecanoylphosphatidylethanolamine + 0.010648 Dianteisoheptadecanoylphosphatidylethanolamine + 0.010648 Diisoheptadecanoylphosphatidylglycerol + 0.010648 Dianteisoheptadecanoylphosphatidylglycerol + 0.010648 Stearoylcardiolipin (B. subtilis) + 0.010648 Isoheptadecanoylcardiolipin (B. subtilis) + 0.010648 Anteisoheptadecanoylcardiolipin (B. subtilis) + Protein biosynthesis + DNA replication + RNA transcription → 40 ADP + 39.9969 Phosphate + 0.484591 PPi + 40 H+ + 0.00309647 Dimethylbenzimidazole + 0.00309647 Cobinamide + Biomass + 0.00309647 apo-ACP + 0.0250106 Peptidoglycan polymer (n-1 subunits)  (cytosol)

34. Peptidoglycan subunit synthesis
   Undecaprenyl-diphospho-N-acetylmuramoyl--N-acetylglucosamine-L-ala-D-glu-meso-2-6-diaminopimeloyl-D-ala-D-ala + Peptidoglycan polymer (n-1 subunits) ⇌ Bactoprenyl diphosphate + Peptidoglycan polymer (n subunits)  (cytosol)
   Genes: A2T55_RS00610 and A2T55_RS04945

35. anteisoheptadecanoyl-CDPdiacylglycerol-serine O-phosphatidyltransferase, EC 2.7.8.8
   L-Serine + CDP-1,2-dianteisoheptadecanoylglycerol → CMP + 2 H+ + Dianteisoheptadecanoylphosphatidylserine  (cytosol)

36. anteisoheptadecanoyl-phosphatidylserine decarboxylase, EC 4.1.1.65
   2 H+ + Dianteisoheptadecanoylphosphatidylserine → CO2 + Dianteisoheptadecanoylphosphatidylethanolamine  (cytosol)

37. anteisoheptadecanoyl-glycerol-3-phosphate O-acyltransferase, EC 2.3.1.15
   Glycerol-3-phosphate + fa12coa → CoA + 1-anteisoheptadecanoyl-sn-glycerol 3-phosphate  (cytosol)

38. 12-methyl-tetra-decanoyl-ACP:[acyl-carrier-protein] transferase, EC 2.3.1.0
   CoA + 2 H+ + 12-methyl-tetra-decanoyl-ACP ⇌ fa4coa + ACP  (cytosol)
   Genes: A2T55_RS08815

39. anteisopentadecanoyl-1-acylglycerol-3-phosphate O-acyltransferase, EC 2.3.1.51
   fa4coa + 1-anteisopentadecanoyl-sn-glycerol 3-phosphate → CoA + H+ + 1,2-dianteisopentadecanoyl-sn-glycerol 3-phosphate  (cytosol)
   Genes: A2T55_RS12040 and A2T55_RS09100

40. anteisopentadecanoyl-phosphatidate cytidylyltransferase, EC 2.7.7.41
   CTP + 1,2-dianteisopentadecanoyl-sn-glycerol 3-phosphate ⇌ PPi + H+ + CDP-1,2-dianteisopentadecanoylglycerol  (cytosol)
   Genes: A2T55_RS11805

41. anteisopentadecanoyl-CDPdiacylglycerol:sn-glycerol-3-phosphate 3-phosphatidyltransferase, EC 2.7.8.5
   Glycerol-3-phosphate + CDP-1,2-dianteisopentadecanoylglycerol ⇌ CMP + Dianteisopentadecanoylphosphatidylglycerophosphate  (cytosol)
   Genes: A2T55_RS13895 and A2T55_RS11515

42. 12-methyl-tridecanoyl-ACP:[acyl-carrier-protein] transferase, EC 2.3.1.0
   CoA + 2 H+ + 12-methyl-tridecanoyl-ACP ⇌ fa1coa + ACP  (cytosol)
   Genes: A2T55_RS08815

43. isotetradecanoyl-1-acylglycerol-3-phosphate O-acyltransferase, EC 2.3.1.51
   fa1coa + 1-isotetradecanoyl-sn-glycerol 3-phosphate → CoA + H+ + 1,2-diisotetradecanoyl-sn-glycerol 3-phosphate  (cytosol)
   Genes: A2T55_RS12040 and A2T55_RS09100

44. isotetradecanoyl-phosphatidate cytidylyltransferase, EC 2.7.7.41
   CTP + 1,2-diisotetradecanoyl-sn-glycerol 3-phosphate ⇌ PPi + H+ + CDP-1,2-diisotetradecanoylglycerol  (cytosol)
   Genes: A2T55_RS11805

45. isotetradecanoyl-CDPdiacylglycerol:sn-glycerol-3-phosphate 3-phosphatidyltransferase, EC 2.7.8.5
   Glycerol-3-phosphate + CDP-1,2-diisotetradecanoylglycerol ⇌ CMP + Diisotetradecanoylphosphatidylglycerophosphate  (cytosol)
   Genes: A2T55_RS11515 and A2T55_RS13895

46. 15-methyl-hexa-decanoyl-ACP:[acyl-carrier-protein] transferase, EC 2.3.1.0
   CoA + 2 H+ + 15-methyl-hexa-decanoyl-ACP ⇌ fa11coa + ACP  (cytosol)
   Genes: A2T55_RS08815

47. isoheptadecanoyl-1-acylglycerol-3-phosphate O-acyltransferase, EC 2.3.1.51
   fa11coa + 1-isoheptadecanoyl-sn-glycerol 3-phosphate → CoA + H+ + 1,2-diisoheptadecanoyl-sn-glycerol 3-phosphate  (cytosol)
   Genes: A2T55_RS12040 and A2T55_RS09100

48. isoheptadecanoyl-phosphatidate cytidylyltransferase, EC 2.7.7.41
   CTP + 1,2-diisoheptadecanoyl-sn-glycerol 3-phosphate ⇌ PPi + H+ + CDP-1,2-diisoheptadecanoylglycerol  (cytosol)
   Genes: A2T55_RS11805

49. isoheptadecanoyl-CDPdiacylglycerol:sn-glycerol-3-phosphate 3-phosphatidyltransferase, EC 2.7.8.5
   Glycerol-3-phosphate + CDP-1,2-diisoheptadecanoylglycerol ⇌ CMP + Diisoheptadecanoylphosphatidylglycerophosphate  (cytosol)
   Genes: A2T55_RS11515 and A2T55_RS13895

50. isoheptadecanoyl-Phosphatidylglycerophosphate phosphohydrolase, EC 3.1.3.27
   H2O + Diisoheptadecanoylphosphatidylglycerophosphate → Phosphate + H+ + Diisoheptadecanoylphosphatidylglycerol  (cytosol)

51. isoheptadecanoyl-CDPdiacylglycerol-serine O-phosphatidyltransferase, EC 2.7.8.8
   L-Serine + CDP-1,2-diisoheptadecanoylglycerol → CMP + 2 H+ + Diisoheptadecanoylphosphatidylserine  (cytosol)

52. isoheptadecanoyl-phosphatidylserine decarboxylase, EC 4.1.1.65
   2 H+ + Diisoheptadecanoylphosphatidylserine → CO2 + Diisoheptadecanoylphosphatidylethanolamine  (cytosol)

53. isoheptadecanoyl-glycerol-3-phosphate O-acyltransferase, EC 2.3.1.15
   Glycerol-3-phosphate + fa11coa → CoA + 1-isoheptadecanoyl-sn-glycerol 3-phosphate  (cytosol)

54. 3-methylbutanoyl-CoA:[acyl-carrier-protein] transferase, EC 2.3.1.0
   Isovaleryl-CoA + ACP ⇌ CoA + H+ + isovaleryl-ACP  (cytosol)
   Genes: A2T55_RS08815

55. 3-methylbutanoyl-ACP:malonyl-[acyl-carrier-protein] C-acyltransferase (decarboxylating), EC 2.3.1.0
   Malonyl-acyl-carrierprotein- + isovaleryl-ACP → CO2 + ACP + 5-methyl-3-oxo-hexanoyl-ACP  (cytosol)
   Genes: A2T55_RS08810 and A2T55_RS01215 and A2T55_RS08800

56. 5-methyl-3-oxo-hexanoyl-ACP:NADP+ oxidoreductase, EC 1.1.1.0
   NADPH + H+ + 5-methyl-3-oxo-hexanoyl-ACP ⇌ NADP + 5-methyl-3-hydroxy-hexanoyl-ACP  (cytosol)
   Genes: A2T55_RS14900 and A2T55_RS16600 and A2T55_RS02685 and A2T55_RS06715 and A2T55_RS11000 and A2T55_RS02700 and A2T55_RS09535 and A2T55_RS04210 and A2T55_RS09420 and A2T55_RS11335 and A2T55_RS01540 and A2T55_RS14120 and A2T55_RS10815 and A2T55_RS01560 and A2T55_RS02670

57. 5-methyl-3-hydroxy-hexanoyl-ACP hydro-lyase, EC 4.2.1.0
   5-methyl-3-hydroxy-hexanoyl-ACP → H2O + 5-methyl-trans-hex-2-enoyl-ACP  (cytosol)

58. 5-methyl-trans-hex-2-enoyl-ACP:NAD+ oxidoreductase (A-specific), EC 1.3.1.0
   NADH + H+ + 5-methyl-trans-hex-2-enoyl-ACP → NAD + 5-methyl-hexanoyl-ACP  (cytosol)
   Genes: A2T55_RS09530

59. 5-methyl-hexanoyl-ACP:malonyl-[acyl-carrier-protein] C-acyltransferase (decarboxylating), EC 2.3.1.0
   Malonyl-acyl-carrierprotein- + 5-methyl-hexanoyl-ACP → CO2 + ACP + 7-methyl-3-oxo-octanoyl-ACP  (cytosol)
   Genes: A2T55_RS08810 and A2T55_RS01215 and A2T55_RS08800

60. 7-methyl-3-oxo-octanoyl-ACP:NADP+ oxidoreductase, EC 1.1.1.0
   NADPH + H+ + 7-methyl-3-oxo-octanoyl-ACP ⇌ NADP + 7-methyl-3-hydroxy-octanoyl-ACP  (cytosol)
   Genes: A2T55_RS14900 and A2T55_RS06715 and A2T55_RS02685 and A2T55_RS11000 and A2T55_RS02700 and A2T55_RS09535 and A2T55_RS04210 and A2T55_RS09420 and A2T55_RS11335 and A2T55_RS10815 and A2T55_RS01540 and A2T55_RS14120 and A2T55_RS16600 and A2T55_RS01560 and A2T55_RS02670

61. 7-methyl-3-hydroxy-octanoyl-ACP hydro-lyase, EC 4.2.1.0
   7-methyl-3-hydroxy-octanoyl-ACP → H2O + 7-methyl-trans-oct-2-enoyl-ACP  (cytosol)

62. 7-methyl-trans-oct-2-enoyl-ACP:NAD+ oxidoreductase (A-specific), EC 1.3.1.0
   NADH + H+ + 7-methyl-trans-oct-2-enoyl-ACP → NAD + 7-methyl-octanoyl-ACP  (cytosol)
   Genes: A2T55_RS09530

63. 7-methyl-octanoyl-ACP:malonyl-[acyl-carrier-protein] C-acyltransferase (decarboxylating), EC 2.3.1.0
   Malonyl-acyl-carrierprotein- + 7-methyl-octanoyl-ACP → CO2 + ACP + 9-methyl-3-oxo-decanoyl-ACP  (cytosol)
   Genes: A2T55_RS08810 and A2T55_RS01215 and A2T55_RS08800

64. 9-methyl-3-oxo-decanoyl-ACP:NADP+ oxidoreductase, EC 1.1.1.0
   NADPH + H+ + 9-methyl-3-oxo-decanoyl-ACP ⇌ NADP + 9-methyl-3-hydroxy-decanoyl-ACP  (cytosol)
   Genes: A2T55_RS01560 and A2T55_RS14900 and A2T55_RS02685 and A2T55_RS06715 and A2T55_RS11000 and A2T55_RS02700 and A2T55_RS09535 and A2T55_RS04210 and A2T55_RS09420 and A2T55_RS11335 and A2T55_RS01540 and A2T55_RS14120 and A2T55_RS10815 and A2T55_RS16600 and A2T55_RS02670

65. 9-methyl-3-hydroxy-decanoyl-ACP hydro-lyase, EC 4.2.1.0
   9-methyl-3-hydroxy-decanoyl-ACP → H2O + 9-methyl-trans-dec-2-enoyl-ACP  (cytosol)

66. 9-methyl-trans-dec-2-enoyl-ACP:NAD+ oxidoreductase (A-specific), EC 1.3.1.0
   NADH + H+ + 9-methyl-trans-dec-2-enoyl-ACP → NAD + 9-methyl-decanoyl-ACP  (cytosol)
   Genes: A2T55_RS09530

67. 9-methyl-decanoyl-ACP:malonyl-[acyl-carrier-protein] C-acyltransferase (decarboxylating), EC 2.3.1.0
   Malonyl-acyl-carrierprotein- + 9-methyl-decanoyl-ACP → CO2 + ACP + 11-methyl-3-oxo-dodecanoyl-ACP  (cytosol)
   Genes: A2T55_RS08810 and A2T55_RS01215 and A2T55_RS08800

68. 11-methyl-3-oxo-dodecanoyl-ACP:NADP+ oxidoreductase, EC 1.1.1.0
   NADPH + H+ + 11-methyl-3-oxo-dodecanoyl-ACP ⇌ NADP + 11-methyl-3-hydroxy-dodecanoyl-ACP  (cytosol)
   Genes: A2T55_RS01560 and A2T55_RS14900 and A2T55_RS06715 and A2T55_RS02685 and A2T55_RS11000 and A2T55_RS02700 and A2T55_RS09535 and A2T55_RS04210 and A2T55_RS09420 and A2T55_RS11335 and A2T55_RS01540 and A2T55_RS14120 and A2T55_RS10815 and A2T55_RS16600 and A2T55_RS02670

69. 11-methyl-3-hydroxy-dodecanoyl-ACP hydro-lyase, EC 4.2.1.0
   11-methyl-3-hydroxy-dodecanoyl-ACP → H2O + 11-methyl-trans-dodec-2-enoyl-ACP  (cytosol)

70. 11-methyl-trans-dodec-2-enoyl-ACP:NAD+ oxidoreductase (A-specific), EC 1.3.1.0
   NADH + H+ + 11-methyl-trans-dodec-2-enoyl-ACP → NAD + 11-methyl-dodecanoyl-ACP  (cytosol)
   Genes: A2T55_RS09530

71. 11-methyl-dodecanoyl-ACP:malonyl-[acyl-carrier-protein] C-acyltransferase (decarboxylating), EC 2.3.1.0
   Malonyl-acyl-carrierprotein- + 11-methyl-dodecanoyl-ACP → CO2 + ACP + 13-methyl-3-oxo-tetra-decanoyl-ACP  (cytosol)
   Genes: A2T55_RS08810 and A2T55_RS01215 and A2T55_RS08800

72. 13-methyl-3-oxo-tetra-decanoyl-ACP:NADP+ oxidoreductase, EC 1.1.1.0
   NADPH + H+ + 13-methyl-3-oxo-tetra-decanoyl-ACP ⇌ NADP + 13-methyl-3-hydroxy-tetra-decanoyl-ACP  (cytosol)
   Genes: A2T55_RS14900 and A2T55_RS06715 and A2T55_RS02685 and A2T55_RS11000 and A2T55_RS02700 and A2T55_RS09535 and A2T55_RS04210 and A2T55_RS09420 and A2T55_RS11335 and A2T55_RS10815 and A2T55_RS01540 and A2T55_RS14120 and A2T55_RS16600 and A2T55_RS01560 and A2T55_RS02670

73. 13-methyl-3-hydroxy-tetra-decanoyl-ACP hydro-lyase, EC 4.2.1.0
   13-methyl-3-hydroxy-tetra-decanoyl-ACP → H2O + 13-methyl-trans-tetra-dec-2-enoyl-ACP  (cytosol)

74. 13-methyl-trans-tetra-dec-2-enoyl-ACP:NAD+ oxidoreductase (A-specific), EC 1.3.1.0
   NADH + H+ + 13-methyl-trans-tetra-dec-2-enoyl-ACP → NAD + 13-methyl-tetra-decanoyl-ACP  (cytosol)
   Genes: A2T55_RS09530

75. 13-methyl-tetra-decanoyl-ACP:malonyl-[acyl-carrier-protein] C-acyltransferase (decarboxylating), EC 2.3.1.0
   Malonyl-acyl-carrierprotein- + 13-methyl-tetra-decanoyl-ACP → CO2 + ACP + 15-methyl-3-oxo-hexa-decanoyl-ACP  (cytosol)
   Genes: A2T55_RS08810 and A2T55_RS01215 and A2T55_RS08800

76. 15-methyl-3-oxo-hexa-decanoyl-ACP:NADP+ oxidoreductase, EC 1.1.1.0
   NADPH + H+ + 15-methyl-3-oxo-hexa-decanoyl-ACP ⇌ NADP + 15-methyl-3-hydroxy-hexa-decanoyl-ACP  (cytosol)
   Genes: A2T55_RS14900 and A2T55_RS06715 and A2T55_RS02685 and A2T55_RS11000 and A2T55_RS02700 and A2T55_RS09535 and A2T55_RS04210 and A2T55_RS09420 and A2T55_RS11335 and A2T55_RS10815 and A2T55_RS01540 and A2T55_RS14120 and A2T55_RS16600 and A2T55_RS01560 and A2T55_RS02670

77. 15-methyl-3-hydroxy-hexa-decanoyl-ACP hydro-lyase, EC 4.2.1.0
   15-methyl-3-hydroxy-hexa-decanoyl-ACP → H2O + 15-methyl-trans-hexa-dec-2-enoyl-ACP  (cytosol)

78. 15-methyl-trans-hexa-dec-2-enoyl-ACP:NAD+ oxidoreductase (A-specific), EC 1.3.1.0
   NADH + H+ + 15-methyl-trans-hexa-dec-2-enoyl-ACP → NAD + 15-methyl-hexa-decanoyl-ACP  (cytosol)
   Genes: A2T55_RS09530

79. 4-methyl-3-oxo-pentanoyl-ACP:NADP+ oxidoreductase, EC 1.1.1.0
   NADPH + H+ + 4-methyl-3-oxo-pentanoyl-ACP ⇌ NADP + 4-methyl-3-hydroxy-pentanoyl-ACP  (cytosol)
   Genes: A2T55_RS01560 and A2T55_RS14900 and A2T55_RS02685 and A2T55_RS06715 and A2T55_RS11000 and A2T55_RS02700 and A2T55_RS09535 and A2T55_RS04210 and A2T55_RS09420 and A2T55_RS11335 and A2T55_RS01540 and A2T55_RS14120 and A2T55_RS10815 and A2T55_RS16600 and A2T55_RS02670

80. 4-methyl-3-oxo-hexanoyl-ACP:NADP+ oxidoreductase, EC 1.1.1.0
   NADPH + H+ + 4-methyl-3-oxo-hexanoyl-ACP ⇌ NADP + 4-methyl-3-hydroxy-hexanoyl-ACP  (cytosol)
   Genes: A2T55_RS01560 and A2T55_RS14900 and A2T55_RS06715 and A2T55_RS02685 and A2T55_RS11000 and A2T55_RS02700 and A2T55_RS09535 and A2T55_RS04210 and A2T55_RS09420 and A2T55_RS11335 and A2T55_RS01540 and A2T55_RS14120 and A2T55_RS10815 and A2T55_RS16600 and A2T55_RS02670

81. 4-methyl-3-hydroxy-hexanoyl-ACP hydro-lyase, EC 4.2.1.0
   4-methyl-3-hydroxy-hexanoyl-ACP → H2O + 4-methyl-trans-hex-2-enoyl-ACP  (cytosol)

82. 4-methyl-trans-hex-2-enoyl-ACP:NAD+ oxidoreductase (A-specific), EC 1.3.1.0
   NADH + H+ + 4-methyl-trans-hex-2-enoyl-ACP → NAD + 4-methyl-hexanoyl-ACP  (cytosol)
   Genes: A2T55_RS09530

83. 4-methyl-hexanoyl-ACP:malonyl-[acyl-carrier-protein] C-acyltransferase (decarboxylating), EC 2.3.1.0
   Malonyl-acyl-carrierprotein- + 4-methyl-hexanoyl-ACP → CO2 + ACP + 6-methyl-3-oxo-octanoyl-ACP  (cytosol)
   Genes: A2T55_RS08810 and A2T55_RS01215 and A2T55_RS08800

84. 6-methyl-3-oxo-octanoyl-ACP:NADP+ oxidoreductase, EC 1.1.1.0
   NADPH + H+ + 6-methyl-3-oxo-octanoyl-ACP ⇌ NADP + 6-methyl-3-hydroxy-octanoyl-ACP  (cytosol)
   Genes: A2T55_RS14900 and A2T55_RS02685 and A2T55_RS06715 and A2T55_RS11000 and A2T55_RS02700 and A2T55_RS09535 and A2T55_RS04210 and A2T55_RS09420 and A2T55_RS11335 and A2T55_RS10815 and A2T55_RS01540 and A2T55_RS14120 and A2T55_RS16600 and A2T55_RS01560 and A2T55_RS02670

85. 6-methyl-3-hydroxy-octanoyl-ACP hydro-lyase, EC 4.2.1.0
   6-methyl-3-hydroxy-octanoyl-ACP → H2O + 6-methyl-trans-oct-2-enoyl-ACP  (cytosol)

86. 6-methyl-trans-oct-2-enoyl-ACP:NAD+ oxidoreductase (A-specific), EC 1.3.1.0
   NADH + H+ + 6-methyl-trans-oct-2-enoyl-ACP → NAD + 6-methyl-octanoyl-ACP  (cytosol)
   Genes: A2T55_RS09530

87. 6-methyl-octanoyl-ACP:malonyl-[acyl-carrier-protein] C-acyltransferase (decarboxylating), EC 2.3.1.0
   Malonyl-acyl-carrierprotein- + 6-methyl-octanoyl-ACP → CO2 + ACP + 8-methyl-3-oxo-decanoyl-ACP  (cytosol)
   Genes: A2T55_RS08810 and A2T55_RS01215 and A2T55_RS08800

88. 8-methyl-3-oxo-decanoyl-ACP:NADP+ oxidoreductase, EC 1.1.1.0
   NADPH + H+ + 8-methyl-3-oxo-decanoyl-ACP ⇌ NADP + 8-methyl-3-hydroxy-decanoyl-ACP  (cytosol)
   Genes: A2T55_RS14900 and A2T55_RS06715 and A2T55_RS02685 and A2T55_RS11000 and A2T55_RS02700 and A2T55_RS09535 and A2T55_RS04210 and A2T55_RS09420 and A2T55_RS11335 and A2T55_RS10815 and A2T55_RS01540 and A2T55_RS14120 and A2T55_RS16600 and A2T55_RS01560 and A2T55_RS02670

89. 8-methyl-3-hydroxy-decanoyl-ACP hydro-lyase, EC 4.2.1.0
   8-methyl-3-hydroxy-decanoyl-ACP → H2O + 8-methyl-trans-dec-2-enoyl-ACP  (cytosol)

90. 8-methyl-trans-dec-2-enoyl-ACP:NAD+ oxidoreductase (A-specific), EC 1.3.1.0
   NADH + H+ + 8-methyl-trans-dec-2-enoyl-ACP → NAD + 8-methyl-decanoyl-ACP  (cytosol)
   Genes: A2T55_RS09530

91. 8-methyl-decanoyl-ACP:malonyl-[acyl-carrier-protein] C-acyltransferase (decarboxylating), EC 2.3.1.0
   Malonyl-acyl-carrierprotein- + 8-methyl-decanoyl-ACP → CO2 + ACP + 10-methyl-3-oxo-dodecanoyl-ACP  (cytosol)
   Genes: A2T55_RS08810 and A2T55_RS01215 and A2T55_RS08800

92. 10-methyl-3-oxo-dodecanoyl-ACP:NADP+ oxidoreductase, EC 1.1.1.0
   NADPH + H+ + 10-methyl-3-oxo-dodecanoyl-ACP ⇌ NADP + 10-methyl-3-hydroxy-dodecanoyl-ACP  (cytosol)
   Genes: A2T55_RS01560 and A2T55_RS14900 and A2T55_RS06715 and A2T55_RS02685 and A2T55_RS11000 and A2T55_RS02700 and A2T55_RS09535 and A2T55_RS04210 and A2T55_RS09420 and A2T55_RS11335 and A2T55_RS01540 and A2T55_RS14120 and A2T55_RS10815 and A2T55_RS16600 and A2T55_RS02670

93. 10-methyl-3-hydroxy-dodecanoyl-ACP hydro-lyase, EC 4.2.1.0
   10-methyl-3-hydroxy-dodecanoyl-ACP → H2O + 10-methyl-trans-dodec-2-enoyl-ACP  (cytosol)

94. 10-methyl-trans-dodec-2-enoyl-ACP:NAD+ oxidoreductase (A-specific), EC 1.3.1.0
   NADH + H+ + 10-methyl-trans-dodec-2-enoyl-ACP → NAD + 10-methyl-dodecanoyl-ACP  (cytosol)
   Genes: A2T55_RS09530

95. 10-methyl-dodecanoyl-ACP:malonyl-[acyl-carrier-protein] C-acyltransferase (decarboxylating), EC 2.3.1.0
   Malonyl-acyl-carrierprotein- + 10-methyl-dodecanoyl-ACP → CO2 + ACP + 12-methyl-3-oxo-tetra-decanoyl-ACP  (cytosol)
   Genes: A2T55_RS08810 and A2T55_RS01215 and A2T55_RS08800

96. 12-methyl-3-oxo-tetra-decanoyl-ACP:NADP+ oxidoreductase, EC 1.1.1.0
   NADPH + H+ + 12-methyl-3-oxo-tetra-decanoyl-ACP ⇌ NADP + 12-methyl-3-hydroxy-tetra-decanoyl-ACP  (cytosol)
   Genes: A2T55_RS14900 and A2T55_RS16600 and A2T55_RS06715 and A2T55_RS02685 and A2T55_RS11000 and A2T55_RS02700 and A2T55_RS09535 and A2T55_RS04210 and A2T55_RS09420 and A2T55_RS11335 and A2T55_RS01540 and A2T55_RS14120 and A2T55_RS10815 and A2T55_RS01560 and A2T55_RS02670

97. 12-methyl-3-hydroxy-tetra-decanoyl-ACP hydro-lyase, EC 4.2.1.0
   12-methyl-3-hydroxy-tetra-decanoyl-ACP → H2O + 12-methyl-trans-tetra-dec-2-enoyl-ACP  (cytosol)

98. 12-methyl-trans-tetra-dec-2-enoyl-ACP:NAD+ oxidoreductase (A-specific), EC 1.3.1.0
   NADH + H+ + 12-methyl-trans-tetra-dec-2-enoyl-ACP → NAD + 12-methyl-tetra-decanoyl-ACP  (cytosol)
   Genes: A2T55_RS09530

99. 12-methyl-tetra-decanoyl-ACP:malonyl-[acyl-carrier-protein] C-acyltransferase (decarboxylating), EC 2.3.1.0
   Malonyl-acyl-carrierprotein- + 12-methyl-tetra-decanoyl-ACP → CO2 + ACP + 14-methyl-3-oxo-hexa-decanoyl-ACP  (cytosol)
   Genes: A2T55_RS08810 and A2T55_RS01215 and A2T55_RS08800

100. 14-methyl-3-oxo-hexa-decanoyl-ACP:NADP+ oxidoreductase, EC 1.1.1.0
   NADPH + H+ + 14-methyl-3-oxo-hexa-decanoyl-ACP ⇌ NADP + 14-methyl-3-hydroxy-hexa-decanoyl-ACP  (cytosol)
   Genes: A2T55_RS01560 and A2T55_RS14900 and A2T55_RS06715 and A2T55_RS02685 and A2T55_RS11000 and A2T55_RS02700 and A2T55_RS09535 and A2T55_RS04210 and A2T55_RS09420 and A2T55_RS11335 and A2T55_RS01540 and A2T55_RS14120 and A2T55_RS10815 and A2T55_RS16600 and A2T55_RS02670